One subsystem of output_orthofinder_from_CFT073 (PaulineGHG/aucomana), a genome-scale metabolic model of an organism or community that the file does not name: 5 reactions and 7 genes.

- CDP + a reduced thioredoxin -> dCDP + an oxidized thioredoxin + H2O in the cytosol. Ribonucleoside-diphosphate reductase 1, encoded by (SF2704) or (SF2316) or (SF2703) or (SF2317).
- dCDP + ATP -> dCTP + ADP in the cytosol. Nucleoside diphosphate kinase, encoded by SF2564.
- a 5,10-methylenetetrahydrofolate + dUMP -> dTMP + a 7,8-dihydrofolate in the cytosol. Thymidylate synthase, encoded by SF2837.
- ATP + dTMP -> ADP + dTDP in the cytosol. Thymidylate kinase, encoded by SF1102.
- dTDP + ATP -> dTTP + ADP in the cytosol. Nucleoside diphosphate kinase, encoded by SF2564.

Subsystem: pyrimidine deoxyribonucleotides biosynthesis from CTP